# De Novo Triacylglycerol Biosynthesis TG(i-21:0/i-21:0/i-16:0) (SMP0104171, PW105211)

Organism: Mus musculus
Category: Metabolite Pathway / Metabolic
Propagated by homology from SMP0041513

## Summary
A triglyceride (TG, triacylglycerol, TAG, or triacylglyceride) is an ester derived from glycerol and three fatty acids. Triglycerides are the main constituents of body fat in humans and other animals, as well as vegetable fat. They are also present in the blood to enable the bidirectional transference of adipose fat and blood glucose from the liver, and are a major component of human skin oils (Wikipedia). De novo biosynthesis of triglycerides is also known as the phosphatidic acid pathway, and it is mainly associated with the liver and adipose tissue. All membrane-localized enzymes are coloured dark green in the image. First, dihydroxyacetone phosphate (or glycerone phosphate) from glycolysis is used by the cytosolic enzyme glycerol-3-phosphate dehydrogenase [NAD(+)] to synthesize sn-glycerol 3-phosphate. Second, the mitochondrial outer membrane enzyme glycerol-3-phosphate acyltransferase esterifies an acyl-group to the sn-1 position of sn-glycerol 3-phosphate to form 1-acyl-sn-glycerol 3-phosphate (lysophosphatidic acid or LPA). The next three steps are localized to the endoplasmic reticulum membrane. The enzyme 1-acyl-sn-glycerol-3-phosphate acyltransferase converts LPA into phosphatidic acid (1,2-diacyl-sn-glycerol 3-phosphate) by esterifying an acyl-group to the sn-2 position of the glycerol backbone. Next, magnesium-dependent phosphatidate phosphatase catalyzes the conversion of phosphatidic acid into diacylglycerol. Last, the enzyme diacylglycerol O-acyltransferase synthesizes triacylglycerol from diacylglycerol and a fatty acyl-CoA.

## Reactions and transport
1. NADH + Dihydroxyacetone phosphate + Hydrogen Ion => NAD + Glycerol 3-phosphate; catalysed by Glycerol-3-phosphate dehydrogenase [NAD(+)], cytoplasmic (Gpd1)
2. Isoheneicosanoyl-CoA + Glycerol 3-phosphate => Coenzyme A + LPA(i-21:0/0:0); catalysed by Glycerol-3-phosphate acyltransferase 1, mitochondrial (Gpam)
3. Transport: LPA(i-21:0/0:0) [Mitochondrial Outer Membrane] => LPA(i-21:0/0:0) [Endoplasmic Reticulum Membrane]
4. Isoheneicosanoyl-CoA + LPA(i-21:0/0:0) => Coenzyme A + PA(i-21:0/i-21:0); catalysed by 1-acyl-sn-glycerol-3-phosphate acyltransferase beta (Agpat2)
5. Water + PA(i-21:0/i-21:0) => DG(i-21:0/i-21:0/0:0) + Phosphate; catalysed by Phosphatidate phosphatase LPIN1 (Lpin1)
6. Isohexadecanoyl-CoA + DG(i-21:0/i-21:0/0:0) => Coenzyme A + TG(i-21:0/i-21:0/i-16:0); catalysed by Diacylglycerol O-acyltransferase 1 (Dgat1)

## Linked pathways
Glycolysis via Dihydroxyacetone phosphate

## Proteins
Diacylglycerol O-acyltransferase 1 (Dgat1, Q9Z2A7); Glycerol-3-phosphate acyltransferase 1, mitochondrial (Gpam, Q61586); Phosphatidate phosphatase LPIN1 (Lpin1, Q91ZP3); 1-acyl-sn-glycerol-3-phosphate acyltransferase beta (Agpat2, Q8K3K7); Glycerol-3-phosphate dehydrogenase [NAD(+)], cytoplasmic (Gpd1, P13707)

## Metabolites
Coenzyme A; DG(i-21:0/i-21:0/0:0); Dihydroxyacetone phosphate; Glycerol 3-phosphate; Hydrogen Ion; Isoheneicosanoyl-CoA; Isohexadecanoyl-CoA; LPA(i-21:0/0:0); NAD; NADH; PA(i-21:0/i-21:0); Phosphate; TG(i-21:0/i-21:0/i-16:0); Water

## References
PMID 8944226, PMID 3027100, PMID 3755721, PMID 3015943, PMID 11792863, PMID 11138012, PMID 16141072